AGORA2 Cutibacterium acnes 266: Xenobiotics metabolism
Organism: Cutibacterium acnes 266
37 reactions and 27 genes.

1. alcophosphamide:NAD+ oxidoreductase
   Aldophosphamide + proton + Nicotinamide adenine dinucleotide - reduced <=> Alcophosphamide + Nicotinamide adenine dinucleotide  (cytosol)
   Genes: WP_002516672.1 or PAZ_RS00125 or WP_002515577.1 or PAZ_RS02745 or PAZ_RS10095 or PAZ_RS05350

2. 2-carboxybenzaldehyde dehydrogenase
   Water + Nicotinamide adenine dinucleotide + o-Formylbenzoic acid <=> 2 proton + Nicotinamide adenine dinucleotide - reduced + Phthalate  (cytosol)
   Genes: WP_011183651.1 or PAZ_RS01640

3. 2-Hydroxy-6-oxo-6-(2-carboxyphenyl)-hexa-2,4-dienoate hydrolase
   2-Hydroxy-6-oxo-6-(2-carboxyphenyl)-hexa-2,4-dienoate + Water <=> proton + 2-Oxopent-4-enoate + Phthalate  (cytosol)
   Genes: PAZ_RS02120

4. 2-Hydroxy-6-oxo-(2-aminophenyl)-hexa-2,4-dienoate benzoylhydrolase
   2-Hydroxy-6-oxo-(2-aminophenyl)-hexa-2,4-dienoate + Water <=> anthranilate + proton + 2-Oxopent-4-enoate  (cytosol)
   Genes: PAZ_RS02120

5. 2-Hydroxy-6-oxo-octa-2,4-dienoate acylhydrolase
   2-Hydroxy-6-oxo-octa-2,4-dienoate + Water <=> proton + 2-Oxopent-4-enoate + Propionate  (cytosol)
   Genes: PAZ_RS02120

6. cis-1,2-dihydronaphthalene-1,2-diol:NAD+ 1,2-oxidoreductase
   cis-1,2-Dihydroxy-1,2-dihydro-8-methylnaphthalene + Nicotinamide adenine dinucleotide <=> 1,2-Dihydroxy-8-methylnaphthalene + proton + Nicotinamide adenine dinucleotide - reduced  (cytosol)
   Genes: WP_002516954.1

7. Acetyl-CoA:chloramphenicol O3-acetyltransferase
   Acetyl-CoA + Chloramphenicol <=> Chloramphenicol 3-acetate + Coenzyme A  (cytosol)
   Genes: PAZ_RS06085

8. cis-1,2-dihydronaphthalene-1,2-diol:NAD+ 1,2-oxidoreductase
   cis-1,2-Dihydroxy-1,2-dihydro-7-hydroxymethylnaphthalene + Nicotinamide adenine dinucleotide <=> 1,2-Dihydroxy-7-hydroxymethylnaphthalene + proton + Nicotinamide adenine dinucleotide - reduced  (cytosol)
   Genes: WP_002516954.1

9. cis-1,2-dihydronaphthalene-1,2-diol:NAD+ 1,2-oxidoreductase
   cis-1,2-Dihydronaphthalene-1,2-diol + Nicotinamide adenine dinucleotide <=> Naphthalene-1,2-Diol + proton + Nicotinamide adenine dinucleotide - reduced  (cytosol)
   Genes: WP_002516954.1

10. cis-3-Chloro-2-propene-1-ol:NAD+ oxidoreductase
   cis-3-Chloro-2-propene-1-ol + Nicotinamide adenine dinucleotide <=> cis-3-Chloroallyl aldehyde + proton + Nicotinamide adenine dinucleotide - reduced  (cytosol)
   Genes: PAZ_RS02745 or PAZ_RS10095 or PAZ_RS05350 or WP_002515577.1 or PAZ_RS00125 or WP_002516672.1

11. Cyromazine hydrolase
   Cyclopropylmelamine + Water + proton <=> N-Cyclopropylammeline + Ammonium  (cytosol)
   Genes: PAZ_RS09670

12. N-Cyclopropylammeline Hydrolase
   N-Cyclopropylammeline + Water + proton <=> N-Cyclopropylammelide + Ammonium  (cytosol)
   Genes: PAZ_RS09670

13. N-Cyclopropylammelide Hydrolase
   N-Cyclopropylammelide + Water + proton <=> Cyanuric acid + Cyclopropylamine  (cytosol)
   Genes: PAZ_RS09670

14. Dichloromethane chloride-lyase (chloride-hydrolysing)
   Dichloromethane + Water <=> 2 Hydrochloric Acid + formaldehyde  (cytosol)
   Genes: PAZ_RS00990

15. formaldehyde:NAD+ oxidoreductase (mycothiol-formylating)
   formaldehyde + Mycothiol + Nicotinamide adenine dinucleotide <=> proton + Nicotinamide adenine dinucleotide - reduced + S-Formylmycothiol  (cytosol)
   Genes: WP_011183651.1 or PAZ_RS01640

16. 5-deoxy-5-fluorocytidine aminohydrolase
   5-Deoxy-5-fluorocytidine + Water + proton <=> 5-Deoxy-5-fluorouridine + Ammonium  (cytosol)
   Genes: PAZ_RS08645

17. 2,6-dioxo-6-phenylhexanoate:NADP+ delta2-oxidoreductase
   2,6-Dioxo-6-phenylhexanoate + Nicotinamide adenine dinucleotide phosphate <=> 2,6-Dioxo-6-phenylhexa-3-enoate + proton + Nicotinamide adenine dinucleotide phosphate - reduced  (cytosol)
   Genes: PAZ_RS06025

18. 5-fluorouridine monophosphate:diphosphate phospho-alpha-D-ribosyl-transferase
   5-Fluorouracil + proton + 5-Phospho-alpha-D-ribose 1-diphosphate <=> 5-Fluorouridine monophosphate + Diphosphate  (cytosol)
   Genes: WP_002519427.1 or WP_002515373.1 or PAZ_RS09785

19. ATP:guanidinoethyyl-methyl-phosphate phosphotransferase
   ATP + Guanidinoethyl methyl phosphate <=> ADP + proton + N-Phosphoguanidinoethyl methyl phosphate  (cytosol)
   Genes: PAZ_RS01760

20. 3-(hydroxyamino)phenol hydroxymutase
   3-Hydroxyaminophenol <=> Aminohydroquinone  (cytosol)
   Genes: WP_002515787.1

21. Trichloroethanol:NAD+ Oxidoreductase, EC 1.1.1.1
   Chloral Hydrate + proton + Nicotinamide adenine dinucleotide - reduced => Trichloroethanol + Water + Nicotinamide adenine dinucleotide  (cytosol)
   Genes: PAZ_RS10095 or PAZ_RS02745 or PAZ_RS05350 or WP_002515577.1 or PAZ_RS00125 or WP_002516672.1
   KEGG R07105

22. 4-Hydroxymethylsalicylaldehyde: NAD+ Oxidoreductase
   2-Hydroxy-4-hydroxymethyl-benzaldehyde + Water + Nicotinamide adenine dinucleotide <=> 4-Hydroxymethylsalicylate + 2 proton + Nicotinamide adenine dinucleotide - reduced  (cytosol)
   Genes: WP_011183651.1 or PAZ_RS01640

23. 1-Hydroxy-2-naphthaldehyde: NAD+ Oxidoreductase
   1-Hydroxy-2-naphthaldehyde + Water + Nicotinamide adenine dinucleotide <=> 1-Hydroxy-2-naphthoate + 2 proton + Nicotinamide adenine dinucleotide - reduced  (cytosol)
   Genes: WP_011183651.1 or PAZ_RS01640

24. 4-hydroxy-5-phenyltetrahydro-1,3-oxazin-2-one:NAD+ oxidoreductase
   4-Hydroxy-5-phenyltetrahydro-1,3-oxazin-2-one + Nicotinamide adenine dinucleotide <=> 5-Phenyl-1,3-oxazinane-2,4-dione + proton + Nicotinamide adenine dinucleotide - reduced  (cytosol)
   Genes: WP_002516672.1 or PAZ_RS00125 or WP_002515577.1 or PAZ_RS05350 or PAZ_RS02745 or PAZ_RS10095

25. 4-Isopropenyl-2-oxy-cyclohexanecarboxyl-CoA Hydrolase
   4-Isopropenyl-2-ketocyclohexane-1-carboxyl-CoA + Water <=> 3-Isopropenylpimelyl-CoA + proton  (cytosol)
   Genes: PAZ_RS02120

26. ATP:5-methyldeoxycytidine-5-phosphate phosphotransferase
   ATP + Deoxy-5-methylcytidylate <=> 5-Methyldeoxycytidine diphosphate + ADP  (cytosol)
   Genes: WP_002519292.1

27. 3-Methylsalicylaldehyde: NAD+ Oxidoreductase
   Water + 2-Hydroxy-3-methylbenzaldehyde + Nicotinamide adenine dinucleotide <=> 3-Methylsalicylate + 2 proton + Nicotinamide adenine dinucleotide - reduced  (cytosol)
   Genes: WP_011183651.1 or PAZ_RS01640

28. 1-Naphthaldehyde: NAD+ Oxidoreductase
   1-Naphthaldehyde + Water + Nicotinamide adenine dinucleotide <=> alpha-Naphthoic acid + 2 proton + Nicotinamide adenine dinucleotide - reduced  (cytosol)
   Genes: WP_011183651.1 or PAZ_RS01640

29. 2-Naphthaldehyde: NAD+ Oxidoreductase
   2-Naphthaldehyde + Water + Nicotinamide adenine dinucleotide <=> beta-Naphthoic acid + 2 proton + Nicotinamide adenine dinucleotide - reduced  (cytosol)
   Genes: PAZ_RS01640 or WP_011183651.1

30. 6-oxocyclohex-1-ene-1-carbonyl-CoA hydrolase (decyclizing)
   6-Ketoxycyclohex-1-ene-1-carboxyl-CoA + 2 Water <=> 3-Hydroxypimelyl-CoA + proton  (cytosol)
   Genes: PAZ_RS02120

31. 6-Oxo-2-hydroxy-7-(4-chlorophenyl)-3,8,8-trichloroocta-2E,4E,7E-trienoate hydrolase
   6-Oxo-2-hydroxy-7-(4-chlorophenyl)-3,8,8-trichloroocta-2E,4E,7E- trienoate + Water <=> 2-(4-Chlorophenyl)-3,3-dichloropropenoate + proton + 2-Hydroxy-3-chloropenta-2,4-dienoate  (cytosol)
   Genes: PAZ_RS02120

32. Pentanamide amidohydrolase
   Water + Pentanamide <=> Valeric Acid + Ammonium  (cytosol)
   Genes: WP_002517224.1 or WP_002517154.1

33. 2-phenyl-1,3-propanediol monocarbamate:NAD+ oxidoreductase
   2-Phenyl-1,3-propanediol monocarbamate + Nicotinamide adenine dinucleotide <=> 3-Carbamoyl-2-phenylpropionaldehyde + proton + Nicotinamide adenine dinucleotide - reduced  (cytosol)
   Genes: WP_002516672.1 or PAZ_RS02745 or PAZ_RS10095 or PAZ_RS05350 or WP_002515577.1 or PAZ_RS00125

34. Styrene-oxide isomerase
   Styrene oxide <=> phenylacetaldehyde  (cytosol)
   Genes: WP_002515075.1

35. trans-3-Chloro-2-propene-1-ol:NAD+ oxidoreductase
   Nicotinamide adenine dinucleotide + trans-3-Chloro-2-propene-1-ol <=> proton + Nicotinamide adenine dinucleotide - reduced + trans-3-Chloroallyl aldehyde  (cytosol)
   Genes: PAZ_RS02745 or PAZ_RS10095 or PAZ_RS05350 or PAZ_RS00125 or WP_002515577.1 or WP_002516672.1

36. 6-thioinosine 5-monophosphate:NAD+ oxidoreductase
   6-Thioinosine 5-monophosphate + Water + Nicotinamide adenine dinucleotide <=> 6-Thioxanthine 5-monophosphate + proton + Nicotinamide adenine dinucleotide - reduced  (cytosol)
   Genes: WP_002516050.1

37. ATP:viomycin O-phosphotransferase
   ATP + Viomycin <=> ADP + proton + O-Phosphoviomycin  (cytosol)
   Genes: WP_014598515.1 or WP_002516137.1